One subsystem of AGORA2 Clostridioides difficile CIP 107932, a genome-scale metabolic model of Clostridioides difficile CIP 107932, version 2.01: 4 reactions and 5 genes.

1. D-2,3-Dikety 4-deoxy-epi-inisitol dehydratase, EC 3.7.1.22
   D-2,3-Diketo 4-deoxy-epi-inositol + H2O => 5-Deoxy glucuronic acid + H+  (cytosol)
   Genes: EAA_RS0217050

2. ATP:1D-Myo-Inositol-1, 3, 4, 6-Tetrakisphosphate 5-Phosphotransferase, EC 2.7.1.140
   ATP + myo-inositol 1,3,4,6-tetrakisphosphate(8-) => ADP + H+ + myo-inositol 1,3,4,5,6-pentakisphosphate(10-)  (cytosol)
   Genes: EAA_RS0217190

3. myo-Inositol-hexakisphosphate 6-phosphohydrolase
   H2O + myo-inositol hexakisphosphate(12-) <=> myo-inositol 1,3,4,5,6-pentakisphosphate(10-) + phosphate  (cytosol)
   Genes: EAA_RS0201845 or EAA_RS0204650

4. ATP:1-phosphatidyl-1D-myo-inositol-4-phosphate 5-phosphotransferase
   ATP + 1-phosphatidyl-1D-myo-inositol 4-phosphate(3-) <=> ADP + H+ + phosphatidylinositol 4,5-bisphosphate  (cytosol)
   Genes: KNZ77_RS09090

Genes: EAA_RS0217050, EAA_RS0217190, EAA_RS0201845, EAA_RS0204650, KNZ77_RS09090

Subsystem: Inositol phosphate metabolism